EMBL GEMs Clostridium dakarense FF1: Glycerophospholipid metabolism
Organism: Clostridium dakarense FF1
84 reactions and 13 genes.
The model file names no subsystems; reactions are grouped by the subsystem or pathway that their identifiers have in BiGG, VMH, KEGG or MetaCyc, so a group may be only a fragment of its pathway.

reaction | equation | compartment | EC | gene rule | PMID
2-acyl-glycerophospho-ethanolamine acyltransferase (n-C14:1) | 2-Acyl-sn-glycero-3-phosphoethanolamine (n-C14:1) + ATP + Tetradecenoate (n-C14:1) => AMP + Phosphatidylethanolamine (ditetradec-7-enoyl, n-C14:1) + Diphosphate | cytosol | - | - | -
Diacylglycerol kinase (n-C12:0) | 1,2-Diacyl-sn-glycerol (didodecanoyl, n-C12:0) + ATP => ADP + H+ + 1,2-didodecanoyl-sn-glycerol 3-phosphate | cytosol | - | WP_042275590.1 | -
CDP-diacylglycerol synthetase (n-C12:0) | CTP + H+ + 1,2-didodecanoyl-sn-glycerol 3-phosphate => CDP-1,2-didodecanoylglycerol + Diphosphate | cytosol | 2.7.7.41 | WP_042273568.1 or WP_081712141.1 | -
Phosphatidylglycerol synthase (n-C12:0) | CDP-1,2-didodecanoylglycerol + Glycerol 3-phosphate => CMP + H+ + Phosphatidylglycerophosphate (didodecanoyl, n-C12:0) | cytosol | 2.7.8.5 | WP_042272918.1 | -
Phosphatidylglycerol phosphate phosphatase (n-C14:0) | H2O + Phosphatidylglycerophosphate (didodecanoyl, n-C12:0) => Phosphatidylglycerol (didodecanoyl, n-C12:0) + Phosphate | cytosol | 3.1.3.27 | - | -
Diacylglycerol kinase (n-C14:0) | 1,2-Diacyl-sn-glycerol (ditetradecanoyl, n-C14:0) + ATP => ADP + H+ + 1,2-ditetradecanoyl-sn-glycerol 3-phosphate | cytosol | - | WP_042275590.1 | -
CDP-diacylglycerol synthetase (n-C14:0) | CTP + H+ + 1,2-ditetradecanoyl-sn-glycerol 3-phosphate => CDP-1,2-ditetradecanoylglycerol + Diphosphate | cytosol | 2.7.7.41 | WP_042273568.1 or WP_081712141.1 | -
Phosphatidylglycerol synthase (n-C14:0) | CDP-1,2-ditetradecanoylglycerol + Glycerol 3-phosphate => CMP + H+ + Phosphatidylglycerophosphate (ditetradecanoyl, n-C14:0) | cytosol | - | WP_042272918.1 | -
Diacylglycerol kinase (n-C16:0) | 1,2-Diacyl-sn-glycerol (dihexadecanoyl, n-C16:0) + ATP => ADP + H+ + 1,2-dihexadecanoyl-sn-glycerol 3-phosphate | cytosol | 2.7.1.107 | WP_042275590.1 | -
CDP-diacylglycerol synthetase (n-C16:0) | CTP + H+ + 1,2-dihexadecanoyl-sn-glycerol 3-phosphate => CDP-1,2-dihexadecanoylglycerol + Diphosphate | cytosol | 2.7.7.41 | WP_042273568.1 or WP_081712141.1 | -
Phosphatidylglycerol synthase (n-C16:0) | CDP-1,2-dihexadecanoylglycerol + Glycerol 3-phosphate => CMP + H+ + Phosphatidylglycerophosphate (dihexadecanoyl, n-C16:0) | cytosol | 2.7.8.5 | WP_042272918.1 | -
Phosphatidylglycerol phosphate phosphatase (n-C16:0) | H2O + Phosphatidylglycerophosphate (dihexadecanoyl, n-C16:0) => Phosphatidylglycerol (dihexadecanoyl, n-C16:0) + Phosphate | cytosol | 3.1.3.27 | - | -
Phosphatidylserine syntase (n-C16:0) | CDP-1,2-dihexadecanoylglycerol + L-Serine => CMP + H+ + Phosphatidylserine (dihexadecanoyl, n-C16:0) | cytosol | 2.7.8.8 | - | -
Phosphatidylserine decarboxylase (n-C16:0) | H+ + Phosphatidylserine (dihexadecanoyl, n-C16:0) => CO2 + Phosphatidylethanolamine (dihexadecanoyl, n-C16:0) | cytosol | 4.1.1.65 | - | -
Diacylglycerol kinase (n-C16:1) | 1,2-Diacyl-sn-glycerol (dihexadec-9-enoyl, n-C16:1) + ATP => ADP + H+ + 1,2-dihexadec-9-enoyl-sn-glycerol 3-phosphate | cytosol | - | WP_042275590.1 | -
CDP-diacylglycerol synthetase (n-C16:1) | CTP + H+ + 1,2-dihexadec-9-enoyl-sn-glycerol 3-phosphate => CDP-1,2-dihexadec-9-enoylglycerol + Diphosphate | cytosol | 2.7.7.41 | WP_042273568.1 or WP_081712141.1 | -
Phosphatidylglycerol synthase (n-C16:1) | CDP-1,2-dihexadec-9-enoylglycerol + Glycerol 3-phosphate => CMP + H+ + Phosphatidylglycerophosphate (dihexadec-9-enoyl, n-C16:1) | cytosol | 2.7.8.5 | WP_042272918.1 | -
Diacylglycerol kinase (n-C18:0) | 1,2-Diacyl-sn-glycerol (dioctadecanoyl, n-C18:0) + ATP => ADP + H+ + 1,2-dioctadecanoyl-sn-glycerol 3-phosphate | cytosol | - | WP_042275590.1 | -
CDP-diacylglycerol synthetase (n-C18:0) | CTP + H+ + 1,2-dioctadecanoyl-sn-glycerol 3-phosphate => CDP-1,2-dioctadecanoylglycerol + Diphosphate | cytosol | 2.7.7.41 | WP_042273568.1 or WP_081712141.1 | -
Phosphatidylglycerol synthase (n-C18:0) | CDP-1,2-dioctadecanoylglycerol + Glycerol 3-phosphate => CMP + H+ + Phosphatidylglycerophosphate (dioctadecanoyl, n-C18:0) | cytosol | 2.7.8.5 | WP_042272918.1 | -
Phosphatidylglycerol phosphate phosphatase (n-C18:0) | H2O + Phosphatidylglycerophosphate (dioctadecanoyl, n-C18:0) => Phosphatidylglycerol (dioctadecanoyl, n-C18:0) + Phosphate | cytosol | 3.1.3.27 | - | -
Phosphatidylserine syntase (n-C18:0) | CDP-1,2-dioctadecanoylglycerol + L-Serine => CMP + H+ + Phosphatidylserine (dioctadecanoyl, n-C18:0) | cytosol | 2.7.8.8 | - | -
Phosphatidylserine decarboxylase (n-C18:0) | H+ + Phosphatidylserine (dioctadecanoyl, n-C18:0) => CO2 + Phosphatidylethanolamine (dioctadecanoyl, n-C18:0) | cytosol | 4.1.1.65 | - | -
Diacylglycerol kinase (n-C18:1) | 1,2-Diacyl-sn-glycerol (dioctadec-11-enoyl, n-C18:1) + ATP => ADP + H+ + 1,2-dioctadec-11-enoyl-sn-glycerol 3-phosphate | cytosol | - | WP_042275590.1 | -
CDP-diacylglycerol synthetase (n-C18:1) | CTP + H+ + 1,2-dioctadec-11-enoyl-sn-glycerol 3-phosphate => CDP-1,2-dioctadec-11-enoylglycerol + Diphosphate | cytosol | 2.7.7.41 | WP_042273568.1 or WP_081712141.1 | -
Phosphatidylglycerol synthase (n-C18:1) | CDP-1,2-dioctadec-11-enoylglycerol + Glycerol 3-phosphate => CMP + H+ + Phosphatidylglycerophosphate (dioctadec-11-enoyl, n-C18:1) | cytosol | 2.7.8.5 | WP_042272918.1 | -
Phosphatidylglycerol phosphate phosphatase (n-C18:1) | H2O + Phosphatidylglycerophosphate (dioctadec-11-enoyl, n-C18:1) => Phosphatidylglycerol (dioctadec-11-enoyl, n-C18:1) + Phosphate | cytosol | 3.1.3.27 | - | -
Lysophospholipase L2 (2-acylglycerophosphoethanolamine, n-C16:0) | 2-Acyl-sn-glycero-3-phosphoethanolamine (n-C16:0) + H2O => Sn-Glycero-3-phosphoethanolamine + H+ + Hexadecanoate (n-C16:0) | cytosol | 3.1.1.5 | WP_042274917.1 | -
Glycerophosphodiester phosphodiesterase (Glycerophosphoethanolamine) | Sn-Glycero-3-phosphoethanolamine + H2O => Ethanolamine + Glycerol 3-phosphate + H+ | cytosol | 3.1.4.46 | WP_042273317.1 or WP_042274959.1 or WP_042275757.1 | -
Glycerol-3-phosphate acyltransferase (C12:0) | Dodecanoyl-ACP (n-C12:0ACP) + Glycerol 3-phosphate => 1-dodecanoyl-sn-glycerol 3-phosphate + Acyl carrier protein | cytosol | 2.3.1.15 | WP_042271819.1 | -
1-tetradecanoyl-sn-glycerol 3-phosphate O-acyltransferase (n-C12:0) | 1-dodecanoyl-sn-glycerol 3-phosphate + Dodecanoyl-ACP (n-C12:0ACP) => Acyl carrier protein + 1,2-didodecanoyl-sn-glycerol 3-phosphate | cytosol | 2.3.1.51 | WP_042275075.1 | -
Glycerol-3-phosphate acyltransferase (C14:0) | Glycerol 3-phosphate + Myristoyl-ACP (n-C14:0ACP) => 1-tetradecanoyl-sn-glycerol 3-phosphate + Acyl carrier protein | cytosol | 2.3.1.15 | WP_042271819.1 | -
1-tetradecanoyl-sn-glycerol 3-phosphate O-acyltransferase (n-C14:0) | 1-tetradecanoyl-sn-glycerol 3-phosphate + Myristoyl-ACP (n-C14:0ACP) => Acyl carrier protein + 1,2-ditetradecanoyl-sn-glycerol 3-phosphate | cytosol | 2.3.1.51 | WP_042275075.1 | -
Glycerol-3-phosphate acyltransferase (C16:0) | Glycerol 3-phosphate + Palmitoyl-ACP (n-C16:0ACP) => 1-hexadecanoyl-sn-glycerol 3-phosphate + Acyl carrier protein | cytosol | 2.3.1.15 | WP_042271819.1 | -
1-hexadecanoyl-sn-glycerol 3-phosphate O-acyltransferase (n-C16:0) | 1-hexadecanoyl-sn-glycerol 3-phosphate + Palmitoyl-ACP (n-C16:0ACP) => Acyl carrier protein + 1,2-dihexadecanoyl-sn-glycerol 3-phosphate | cytosol | 2.3.1.51 | WP_042273996.1 or WP_042275075.1 | -
Glycerol-3-phosphate acyltransferase (C16:1) | Glycerol 3-phosphate + Cis-hexadec-9-enoyl-[acyl-carrier protein] (n-C16:1) => 1-hexadec-9-enoyl-sn-glycerol 3-phosphate + Acyl carrier protein | cytosol | 2.3.1.15 | WP_042271819.1 | -
1-hexadec-7-enoyl-sn-glycerol 3-phosphate O-acyltransferase (n-C16:1) | 1-hexadec-9-enoyl-sn-glycerol 3-phosphate + Cis-hexadec-9-enoyl-[acyl-carrier protein] (n-C16:1) => Acyl carrier protein + 1,2-dihexadec-9-enoyl-sn-glycerol 3-phosphate | cytosol | 2.3.1.51 | WP_042273996.1 or WP_042275075.1 | -
Glycerol-3-phosphate acyltransferase (C18:0) | Glycerol 3-phosphate + Octadecanoyl-ACP (n-C18:0ACP) => 1-octadecanoyl-sn-glycerol 3-phosphate + Acyl carrier protein | cytosol | 2.3.1.15 | WP_042271819.1 | -
1-octadecanoyl-sn-glycerol 3-phosphate O-acyltransferase (n-C18:0) | 1-octadecanoyl-sn-glycerol 3-phosphate + Octadecanoyl-ACP (n-C18:0ACP) => Acyl carrier protein + 1,2-dioctadecanoyl-sn-glycerol 3-phosphate | cytosol | 2.3.1.51 | WP_042273996.1 or WP_042275075.1 | -
Glycerol-3-phosphate acyltransferase (C18:1) | Glycerol 3-phosphate + Cis-octadec-11-enoyl-[acyl-carrier protein] (n-C18:1) => 1-octadec-11-enoyl-sn-glycerol 3-phosphate + Acyl carrier protein | cytosol | 2.3.1.15 | WP_042271819.1 | -
1-octadec-7-enoyl-sn-glycerol 3-phosphate O-acyltransferase (n-C18:1) | 1-octadec-11-enoyl-sn-glycerol 3-phosphate + Cis-octadec-11-enoyl-[acyl-carrier protein] (n-C18:1) => Acyl carrier protein + 1,2-dioctadec-11-enoyl-sn-glycerol 3-phosphate | cytosol | 2.3.1.51 | WP_042273996.1 or WP_042275075.1 | -
Glycerol-3-phosphate dehydrogenase (NAD) | Glycerol 3-phosphate + NAD+ <=> Dihydroxyacetone phosphate + H+ + NADH | cytosol | 1.1.1.94 | WP_042271617.1 or WP_042276261.1 | -
Lysophospholipase L2 (2-acylglycerophosphoethanolamine, n-C18:0) | 2-Acyl-sn-glycero-3-phosphoethanolamine (n-C18:0) + H2O => Sn-Glycero-3-phosphoethanolamine + H+ + Octadecanoate (n-C18:0) | cytosol | 3.1.1.5 | WP_042274917.1 | -
Lysophospholipase L2 (2-acylglycerophosphoglycerol, n-C12:0) | 2-Acyl-sn-glycero-3-phosphoglycerol (n-C12:0) + H2O => Dodecanoate (n-C12:0) + Glycerophosphoglycerol + H+ | cytosol | - | - | -
2-acyl-glycerophospho-ethanolamine acyltransferase (n-C12:0) | 2-Acyl-sn-glycero-3-phosphoethanolamine (n-C12:0) + ATP + Dodecanoate (n-C12:0) => AMP + Phosphatidylethanolamine (didodecanoyl, n-C12:0) + Diphosphate | cytosol | - | - | -
Glycerophosphodiester phosphodiesterase (Glycerophosphoglycerol) | Glycerophosphoglycerol + H2O => Glycerol + Glycerol 3-phosphate + H+ | cytosol | 3.1.4.46 | WP_042273317.1 or WP_042274959.1 or WP_042275757.1 | -
Lysophospholipase L2 (2-acylglycerophosphoglycerol, n-C14:0) | 2-Acyl-sn-glycero-3-phosphoglycerol (n-C14:0) + H2O => Glycerophosphoglycerol + H+ + Tetradecanoate (n-C14:0) | cytosol | - | - | -
2-acyl-glycerophospho-ethanolamine acyltransferase (n-C14:0) | 2-Acyl-sn-glycero-3-phosphoethanolamine (n-C14:0) + ATP + Tetradecanoate (n-C14:0) => AMP + Phosphatidylethanolamine (ditetradecanoyl, n-C14:0) + Diphosphate | cytosol | - | - | -
2-acyl-glycerophospho-glycerol acyltransferase (n-C14:0) | 2-Acyl-sn-glycero-3-phosphoglycerol (n-C14:0) + ATP + Tetradecanoate (n-C14:0) => AMP + Phosphatidylglycerol (ditetradecanoyl, n-C14:0) + Diphosphate | cytosol | - | - | -
Lysophospholipase L2 (2-acylglycerophosphoglycerol, n-C16:0) | 2-Acyl-sn-glycero-3-phosphoglycerol (n-C16:0) + H2O => Glycerophosphoglycerol + H+ + Hexadecanoate (n-C16:0) | cytosol | - | - | -
Lysophospholipase L2 (2-acylglycerophosphoglycerol, n-C16:1) | 2-Acyl-sn-glycero-3-phosphoglycerol (n-C16:1) + H2O => Glycerophosphoglycerol + H+ + Hexadecenoate (n-C16:1) | cytosol | - | - | -
2-acyl-glycerophospho-ethanolamine acyltransferase (n-C16:1) | 2-Acyl-sn-glycero-3-phosphoethanolamine (n-C16:1) + ATP + Hexadecenoate (n-C16:1) => AMP + Phosphatidylethanolamine (dihexadec-9enoyl, n-C16:1) + Diphosphate | cytosol | - | - | -
Phosphatidate phosphatase (periplasmic, n-C14:0) | H2O + 1,2-ditetradecanoyl-sn-glycerol 3-phosphate => 1,2-Diacyl-sn-glycerol (ditetradecanoyl, n-C14:0) + Phosphate | periplasm | - | - | -
Phosphatidate phosphatase (periplasmic, n-C16:0) | H2O + 1,2-dihexadecanoyl-sn-glycerol 3-phosphate => 1,2-Diacyl-sn-glycerol (dihexadecanoyl, n-C16:0) + Phosphate | periplasm | 3.1.3.4 | - | -
Phosphatidate phosphatase (periplasmic, n-C16:1) | H2O + 1,2-dihexadec-9-enoyl-sn-glycerol 3-phosphate => 1,2-Diacyl-sn-glycerol (dihexadec-9-enoyl, n-C16:1) + Phosphate | periplasm | - | - | -
Phosphatidylglycerol phosphate phosphatase (periplasm, n-C14:0) | H2O + Phosphatidylglycerophosphate (didodecanoyl, n-C12:0) => Phosphatidylglycerol (didodecanoyl, n-C12:0) + Phosphate | periplasm | 3.1.3.27 | - | -
Cardiolipin synthase (periplasmic, n-C12:0) | 2 Phosphatidylglycerol (didodecanoyl, n-C12:0) <=> Cardiolipin (tetradodecanoyl, n-C12:0) + Glycerol | periplasm | - | - | -
Cardiolipin hydrolase (periplasm, n-C12:0) | Cardiolipin (tetradodecanoyl, n-C12:0) + H2O => H+ + 1,2-didodecanoyl-sn-glycerol 3-phosphate + Phosphatidylglycerol (didodecanoyl, n-C12:0) | periplasm | - | - | -
Phosphatidate phosphatase (periplasmic, n-C12:0) | H2O + 1,2-didodecanoyl-sn-glycerol 3-phosphate => 1,2-Diacyl-sn-glycerol (didodecanoyl, n-C12:0) + Phosphate | periplasm | - | - | -
Phospholipase A1 (phosphatidylglycerol, n-C12:0) (periplasm) | H2O + Phosphatidylglycerol (didodecanoyl, n-C12:0) => 2-Acyl-sn-glycero-3-phosphoglycerol (n-C12:0) + Dodecanoate (n-C12:0) + H+ | periplasm | - | - | -
Cardiolipin synthase (periplasmic, n-C18:0) | 2 Phosphatidylglycerol (dioctadecanoyl, n-C18:0) <=> Cardiolipin (tetraoctadecanoyl, n-C18:0) + Glycerol | periplasm | - | - | -
Cardiolipin hydrolase (periplasm, n-C18:0) | Cardiolipin (tetraoctadecanoyl, n-C18:0) + H2O => H+ + 1,2-dioctadecanoyl-sn-glycerol 3-phosphate + Phosphatidylglycerol (dioctadecanoyl, n-C18:0) | periplasm | - | - | -
Phosphatidate phosphatase (periplasmic, n-C18:0) | H2O + 1,2-dioctadecanoyl-sn-glycerol 3-phosphate => 1,2-Diacyl-sn-glycerol (dioctadecanoyl, n-C18:0) + Phosphate | periplasm | - | - | -
Cardiolipin synthase (periplasmic, n-C18:1) | 2 Phosphatidylglycerol (dioctadec-11-enoyl, n-C18:1) <=> Cardiolipin (tetraoctadec-11-enoyl, n-C18:1) + Glycerol | periplasm | - | - | -
Cardiolipin hydrolase (periplasm, n-C18:1) | Cardiolipin (tetraoctadec-11-enoyl, n-C18:1) + H2O => H+ + 1,2-dioctadec-11-enoyl-sn-glycerol 3-phosphate + Phosphatidylglycerol (dioctadec-11-enoyl, n-C18:1) | periplasm | - | - | -
Phosphatidate phosphatase (periplasmic, n-C18:1) | H2O + 1,2-dioctadec-11-enoyl-sn-glycerol 3-phosphate => 1,2-Diacyl-sn-glycerol (dioctadec-11-enoyl, n-C18:1) + Phosphate | periplasm | - | - | -
Phospholipase A2 (phosphatidylglycerol, n-C18:1) (periplasm) | H2O + Phosphatidylglycerol (dioctadec-11-enoyl, n-C18:1) => 1-Acyl-sn-glycero-3-phosphoglycerol (n-C18:1) + H+ + Octadecenoate (n-C18:1) | periplasm | - | - | -
Lysophospholipase L1 (2-acylglycerophosphoglycerol, n-C18:1) (periplasm) | 1-Acyl-sn-glycero-3-phosphoglycerol (n-C18:1) + H2O => Glycerophosphoglycerol + H+ + Octadecenoate (n-C18:1) | periplasm | - | - | -
Phosphatidylglycerol phosphate phosphatase (periplasm, n-C14:0) | H2O + Phosphatidylglycerophosphate (ditetradecanoyl, n-C14:0) => Phosphatidylglycerol (ditetradecanoyl, n-C14:0) + Phosphate | periplasm | - | - | -
Phospholipase A1 (phosphatidylglycerol, n-C14:0) (periplasm) | H2O + Phosphatidylglycerol (ditetradecanoyl, n-C14:0) => 2-Acyl-sn-glycero-3-phosphoglycerol (n-C14:0) + H+ + Tetradecanoate (n-C14:0) | periplasm | - | - | -
Phosphatidylglycerol phosphate phosphatase (periplasm, n-C16:0) | H2O + Phosphatidylglycerophosphate (dihexadecanoyl, n-C16:0) => Phosphatidylglycerol (dihexadecanoyl, n-C16:0) + Phosphate | periplasm | 3.1.3.27 | - | -
Phospholipase A1 (phosphatidylglycerol, n-C16:0) (periplasm) | H2O + Phosphatidylglycerol (dihexadecanoyl, n-C16:0) => 2-Acyl-sn-glycero-3-phosphoglycerol (n-C16:0) + H+ + Hexadecanoate (n-C16:0) | periplasm | - | - | -
Phospholipase A2 (phosphatidylglycerol, n-C16:0) (periplasm) | H2O + Phosphatidylglycerol (dihexadecanoyl, n-C16:0) => 1-Acyl-sn-glycero-3-phosphoglycerol (n-C16:0) + H+ + Hexadecanoate (n-C16:0) | periplasm | - | - | -
Lysophospholipase L1 (2-acylglycerophosphoglycerol, n-C16:0) (periplasm) | 1-Acyl-sn-glycero-3-phosphoglycerol (n-C16:0) + H2O => Glycerophosphoglycerol + H+ + Hexadecanoate (n-C16:0) | periplasm | - | - | -
Phosphatidylglycerol phosphate phosphatase (periplasm, n-C16:1) | H2O + Phosphatidylglycerophosphate (dihexadec-9-enoyl, n-C16:1) => Phosphatidylglycerol (dihexadec-9-enoyl, n-C16:1) + Phosphate | periplasm | 3.1.3.27 | - | -
Phospholipase A1 (phosphatidylglycerol, n-C16:1) (periplasm) | H2O + Phosphatidylglycerol (dihexadec-9-enoyl, n-C16:1) => 2-Acyl-sn-glycero-3-phosphoglycerol (n-C16:1) + H+ + Hexadecenoate (n-C16:1) | periplasm | - | - | -
Phosphatidylglycerol phosphate phosphatase (periplasm, n-C18:0) | H2O + Phosphatidylglycerophosphate (dioctadecanoyl, n-C18:0) => Phosphatidylglycerol (dioctadecanoyl, n-C18:0) + Phosphate | periplasm | 3.1.3.27 | - | -
Phosphatidylglycerol phosphate phosphatase (periplasm, n-C18:1) | H2O + Phosphatidylglycerophosphate (dioctadec-11-enoyl, n-C18:1) => Phosphatidylglycerol (dioctadec-11-enoyl, n-C18:1) + Phosphate | periplasm | 3.1.3.27 | - | -
Phospholipase A1 (phosphatidylethanolamine, n-C12:0) (periplasm) | H2O + Phosphatidylethanolamine (didodecanoyl, n-C12:0) => 2-Acyl-sn-glycero-3-phosphoethanolamine (n-C12:0) + Dodecanoate (n-C12:0) + H+ | periplasm | - | - | -
Phospholipase A1 (phosphatidylethanolamine, n-C14:0) (periplasm) | H2O + Phosphatidylethanolamine (ditetradecanoyl, n-C14:0) => 2-Acyl-sn-glycero-3-phosphoethanolamine (n-C14:0) + H+ + Tetradecanoate (n-C14:0) | periplasm | - | - | -
Phospholipase A1 (phosphatidylethanolamine, n-C14:1) (periplasm) | H2O + Phosphatidylethanolamine (ditetradec-7-enoyl, n-C14:1) => 2-Acyl-sn-glycero-3-phosphoethanolamine (n-C14:1) + H+ + Tetradecenoate (n-C14:1) | periplasm | - | - | -
Phospholipase A1 (phosphatidylethanolamine, n-C16:0) (periplasm) | H2O + Phosphatidylethanolamine (dihexadecanoyl, n-C16:0) => 2-Acyl-sn-glycero-3-phosphoethanolamine (n-C16:0) + H+ + Hexadecanoate (n-C16:0) | periplasm | 3.1.1.32 | - | -
Phospholipase A1 (phosphatidylethanolamine, n-C16:1) (periplasm) | H2O + Phosphatidylethanolamine (dihexadec-9enoyl, n-C16:1) => 2-Acyl-sn-glycero-3-phosphoethanolamine (n-C16:1) + H+ + Hexadecenoate (n-C16:1) | periplasm | - | - | -
Phospholipase A1 (phosphatidylethanolamine, n-C18:0) (periplasm) | H2O + Phosphatidylethanolamine (dioctadecanoyl, n-C18:0) => 2-Acyl-sn-glycero-3-phosphoethanolamine (n-C18:0) + H+ + Octadecanoate (n-C18:0) | periplasm | 3.1.1.32 | - | -

Genes: WP_042275075.1, WP_042273996.1, WP_042275590.1, WP_042273568.1, WP_081712141.1, WP_042271819.1, WP_042271617.1, WP_042276261.1, WP_042273317.1, WP_042274959.1, WP_042275757.1, WP_042274917.1, WP_042272918.1